One carbon pool by folate in an organism or community that the file does not name
Subsystem of SRR9274844.asm1 (Gibbons-Lab/2021_microbiome_course_data), a genome-scale metabolic model of an organism or community that the file does not name. It holds 3 reactions and 5 genes.
The model file names no subsystems; reactions are grouped by the subsystem or pathway that their identifiers have in BiGG, VMH, KEGG or MetaCyc, so a group may be only a fragment of its pathway.

reaction | equation | compartment | EC | gene rule | PMID
Dihydrofolate reductase (NAD+) | 7,8-Dihydrofolate + H+ + NADH -> NAD+ + 5,6,7,8-Tetrahydrofolate | cytosol | 1.5.1.3 | k141_314_165 or k141_314_166 | -
Glycine cleavage complex | S Aminomethyldihydrolipoylprotein CH6NS2X + 5,6,7,8-Tetrahydrofolate -> Dihydrolipolprotein H2S2X + 5,10-Methylenetetrahydrofolate + Ammonium | cytosol | 2.1.2.10 | k141_162_10 or (k141_162_10 and k141_1762_18) | -
FGFT_1 | N1-(5-Phospho-D-ribosyl)glycinamide + H2O + 5,10-Methenyltetrahydrofolate -> N2-Formyl-N1-(5-phospho-D-ribosyl)glycinamide + 2 H+ + 5,6,7,8-Tetrahydrofolate | cytosol | - | k141_1169_32 | -